Histidine metabolism in an organism or community that the file does not name
Subsystem of gapfilled_cpd15533_c0 (C-CoMP-STC/GEM-mit1002), a genome-scale metabolic model of an organism or community that the file does not name. It holds 18 reactions and 14 genes.
The model file names no subsystems; reactions are grouped by the subsystem or pathway that their identifiers have in BiGG, VMH, KEGG or MetaCyc, so a group may be only a fragment of its pathway.

1. 5-Amino-2-oxopentanoate:2-oxoglutarate aminotransferase (rxn02320_c0), EC 2.6.1.9
   2-Oxoglutarate + L-histidinol-phosphate ⇌ L-Glutamate + imidazole acetol-phosphate  (cytosol)
   Genes: 2548

2. N-Formimino-L-glutamate formiminohydrolase (rxn01639_c0), EC 3.5.3.8
   L-Glutamate + Formamide → H2O + N-Formimino-L-glutamate  (cytosol)
   Genes: 878

3. N-Formimino-L-glutamate iminohydrolase (rxn01640_c0), EC 3.5.3.13
   H2O + N-Formimino-L-glutamate ⇌ NH3 + N-Formyl-L-glutamate  (cytosol)

4. N-Formyl-L-glutamate amidohydrolase (rxn00375_c0), EC 3.5.1.68
   H2O + N-Formyl-L-glutamate ⇌ L-Glutamate + Formate  (cytosol)

5. 5-Formiminotetrahydrofolate:L-glutamate N-formiminotransferase (rxn01641_c0), EC 2.1.2.5
   L-Glutamate + 5-Formiminotetrahydrofolate ⇌ Tetrahydrofolate + N-Formimino-L-glutamate  (cytosol)

6. 1-(5-phospho-D-ribosyl)-ATP:diphosphate phospho-alpha-D-ribosyl-transferase (rxn00789_c0), EC 2.4.2.17
   ATP + PRPP → PPi + H+ + Phosphoribosyl-ATP  (cytosol)
   Genes: 2546

7. Phosphoribosyl-ATP pyrophosphohydrolase (rxn02834_c0), EC 3.6.1.31
   H2O + Phosphoribosyl-ATP → PPi + 2 H+ + Phosphoribosyl-AMP  (cytosol)
   Genes: 2553

8. 1-(5-phospho-D-ribosyl)-AMP 1,6-hydrolase (rxn02835_c0), EC 3.5.4.19
   H2O + Phosphoribosyl-AMP ⇌ phosphoribosylformiminoaicar-phosphate  (cytosol)
   Genes: 2553

9. N-(5'-Phospho-D-ribosylformimino)-5-amino-1- (5''-phospho-D-ribosyl)-4-imidazolecarboxamide ketol-isomerase (rxn03175_c0), EC 5.3.1.16
   H+ + phosphoribosylformiminoaicar-phosphate ⇌ phosphoribulosylformimino-AICAR-phosphate  (cytosol)
   Genes: 2551

10. Imidazole-glycerol-3-phosphate synthase (rxn03135_c0), EC 2.4.2.-, 4.1.3.-, 4.3.2.10
   L-Glutamine + phosphoribulosylformimino-AICAR-phosphate → L-Glutamate + 2 H+ + D-erythro-imidazol-glycerol-phosphate + AICAR  (cytosol)
   Genes: 2550 or 2552

11. D-erythro-1-(Imidazol-4-yl)glycerol 3-phosphate hydro-lyase (rxn02473_c0), EC 4.2.1.19
   D-erythro-imidazol-glycerol-phosphate → H2O + imidazole acetol-phosphate  (cytosol)
   Genes: 2549

12. L-Histidinol-phosphate phosphohydrolase (rxn02160_c0), EC 3.1.3.15
   H2O + L-histidinol-phosphate → Phosphate + L-Histidinol  (cytosol)
   Genes: 2549

13. L-Histidinol:NAD+ oxidoreductase (rxn02159_c0), EC 1.1.1.23
   NAD + L-Histidinol ⇌ NADH + H+ + L-Histidinal  (cytosol)
   Genes: 2547

14. L-Histidinal:NAD+ oxidoreductase (rxn00863_c0), EC 1.1.1.23
   H2O + NAD + L-Histidinal → NADH + 2 H+ + L-Histidine  (cytosol)
   Genes: 2547

15. L-histidine ammonia-lyase (urocanate-forming) (rxn00867_c0), EC 4.3.1.3
   L-Histidine → NH3 + Urocanate  (cytosol)
   Genes: 882

16. 4,5-Dihydro-4-oxo-5-imidazolepropanoate hydro-lyase (rxn02085_c0), EC 4.2.1.49
   H+ + 4-Imidazolone-5-propanoate ⇌ H2O + Urocanate  (cytosol)
   Genes: 881

17. 4-imidazolone-5-propanoate amidohydrolase (rxn01642_c0), EC 3.5.2.7
   H2O + H+ + 4-Imidazolone-5-propanoate → N-Formimino-L-glutamate  (cytosol)
   Genes: 879

18. Imidazole acetaldehyde:NAD+ oxidoreductase (rxn02853_c0), EC 1.2.1.3
   H2O + NAD + Imidazole acetaldehyde → NADH + 2 H+ + 4-Imidazoleacetate  (cytosol)
   Genes: 517 or 3212